One subsystem of blankName (saracardoso/Metabolic_Models), a genome-scale metabolic model of Homo sapiens: 104 reactions and 138 genes.

- ADP + H2O => AMP + H+ + Pi in the cytosol. MAR03998 (EC 3.6.1.5, 3.6.1.6), encoded by ENTPD2 or ENTPD1 or ENTPD3 or CANT1 or ENTPD5 or ENTPD8 or ENTPD4 or ENTPD6. PMID 11278936. Closed in the default model.
- ATP => cAMP + PPi in the cytosol. MAR04000 (EC 4.6.1.1, 4.6.1.2), encoded by (GUCY1B1 and GUCY1A1) or GUCY2C or ADCY2 or GUCY2F or ADCY7 or ADCY4 or GUCY2D or ADCY3 or ADCY10 or GUCY1A2 or ADCY8 or NPR2 or ADCY9 or ADCY1 or NPR1 or ADCY5 or ADCY6. PMID 10966920, 15659711.
- cAMP + H2O => AMP + H+ in the cytosol. MAR04014 (EC 3.1.4.17), encoded by PDE4A or PDE8A or PDE6C or PDE4C or PDE10A or PDE8B or PDE4D or PDE1A or PDE1B or PDE11A or PDE6A or PDE6B or IL18BP or PDE5A or PDE6H or PDE3B or PDE1C or PDE6D or PDE9A or PDE7B or PDE3A or PDE4B or PDE6G or PDE2A or PDE7A. PMID 10441464, 11368177, 14604994, 17324123, 3007144. Closed in the default model.
- 2 ADP => AMP + ATP in the cytosol. MAR04002 (EC 2.7.4.3), encoded by AK2 or AK6 or AK1 or AK7 or AK3 or AK5 or AK9 or AK4 or AK8 or TAF9. PMID 16798851, 1969292, 211388, 6182143, 6244157. Closed in the default model.
- 2 ADP => AMP + ATP in the mitochondria. MAR04004 (EC 2.7.4.3), encoded by AK2 or AK6 or AK1 or AK7 or AK3 or AK5 or AK9 or AK4 or AK8 or TAF9. PMID 16798851, 1969292, 211388, 6182143, 6244157. Closed in the default model.
- AMP + H2O => adenosine + Pi in the cytosol. MAR04010 (EC 3.1.3.5), encoded by ACP3 or NT5C2 or NT5C1A or NT5C3A or NT5C or NT5E or NT5C3B or RBAK or NT5C1B or NT5M or NT5C1B-RDH14. PMID 1550832. Closed in the default model.
- adenosine + ATP => ADP + AMP + H+ in the cytosol. MAR04012 (EC 2.7.1.20, 2.7.1.74), encoded by ADK or DCK. PMID 132087, 3030413, 6315069.
- adenosine + H2O => inosine + NH3 in the cytosol. MAR04481 (EC 3.5.4.4), encoded by ADA2 or ADA. PMID 15016824.
- inosine + Pi <=> hypoxanthine + ribose-1-phosphate in the cytosol. MAR04574 (EC 2.4.2.1), encoded by PNP. PMID 2301, 37803.
- IMP + PPi <=> hypoxanthine + PRPP in the cytosol. MAR04418 (EC 2.4.2.8), encoded by HPRT1. PMID 16861950.
- H2O + hypoxanthine + NAD+ => H+ + NADH + xanthine in the cytosol. MAR04519 (EC 1.17.1.4), encoded by XDH. PMID 2713424, 8248161. Closed in the default model.
- H2O + NAD+ + xanthine => H+ + NADH + urate in the cytosol. MAR04646 (EC 1.17.1.4), encoded by XDH. PMID 11246119, 12632927.
- H2O2 + urate => alloxan + 2 H+ + urea in the cytosol. MAR06602 (EC 1.11.1.7), encoded by PRDX6 or EPX or PXDN or PXDNL or LPO. PMID 10600166. Closed in the default model.
- H2O + O2 + urate <=> 5-hydroxyisourate + H2O2 in the cytosol. MAR06611 (EC 1.7.3.3), no gene assigned.
- 5-hydroxyisourate + H2O => allantoin + CO2 in the cytosol. MAR06610, no gene assigned. PMID 8248161, 11342423.
- urate => H+ + urate radical in the cytosol. RE2591C (EC 2.5.1.18), no gene assigned. PMID 8325534. Closed in the default model.
- H2O + urate radical => hydroxide + urate in the cytosol. MAR06605, no gene assigned. PMID 8325534. Closed in the default model.
- ascorbate + urate radical => monodehydroascorbate + urate in the cytosol. MAR06606, no gene assigned. PMID 8325534. Closed in the default model.
- H2O + urate radical => hydroxyl radical + urate in the cytosol. MAR06607, no gene assigned. Closed in the default model.
- H2O + O2 + xanthine => H2O2 + urate in the cytosol. MAR04649 (EC 1.17.3.2), encoded by XDH. PMID 16087479, 1643670, 16756494, 18600557, 8343533. Closed in the default model.
- Pi + xanthosine <=> ribose-1-phosphate + xanthine in the cytosol. MAR04663 (EC 2.4.2.1), encoded by PNP. PMID 2301, 37803.
- guanosine + Pi <=> guanine + ribose-1-phosphate in the cytosol. MAR04651 (EC 2.4.2.15, 2.4.2.1), encoded by PNP. PMID 2301, 37803.
- GMP + PPi <=> guanine + PRPP in the cytosol. MAR04452 (EC 2.4.2.8), encoded by HPRT1. PMID 15178494, 17081813, 7402756.
- guanine + H2O => NH3 + xanthine in the cytosol. MAR04518 (EC 3.5.4.3), encoded by GDA. PMID 10348987, 14342518, 16742482, 4821397, 4822729, 950009.
- PRPP + xanthine => PPi + xanthosine-5-phosphate in the cytosol. MAR04664 (EC 2.4.2.22), encoded by HPRT1.
- ATP + glutamine + H2O + xanthosine-5-phosphate => AMP + glutamate + GMP + 2 H+ + PPi in the cytosol. MAR04046 (EC 6.3.5.2), encoded by GMPS. PMID 3436958, 6260205, 8089153.
- ADP + GDP <=> ATP + GMP in the cytosol. MAR04020 (EC 2.7.4.8), encoded by GUK1. PMID 8663313.
- GMP + H+ + NADPH => IMP + NADP+ + NH3 in the cytosol. MAR04419 (EC 1.7.1.7), encoded by GMPR2 or GMPR. PMID 12009299, 12669231. Closed in the default model.
- FAICAR <=> H2O + IMP in the cytosol. MAR04038 (EC 3.5.4.10), encoded by ATIC. PMID 8567683, 9332377.
- H2O + IMP + NAD+ => H+ + NADH + xanthosine-5-phosphate in the cytosol. MAR04040 (EC 1.1.1.205), encoded by IMPDH1 or IMPDH2. PMID 4371273.
- ATP + NH3 + xanthosine-5-phosphate => AMP + GMP + H+ + PPi in the cytosol. MAR04453 (EC 6.3.4.1), encoded by GMPS. PMID 6260205, 6698284, 7559506, 7706277, 8089153.
- GMP + H2O => guanosine + Pi in the cytosol. MAR04449 (EC 3.1.3.5), encoded by ACP3 or NT5C2 or NT5C1A or NT5C3A or NT5C or NT5E or NT5C3B or RBAK or NT5C1B or NT5M or NT5C1B-RDH14. PMID 10899995. Closed in the default model.
- H2O + xanthosine-5-phosphate => Pi + xanthosine in the cytosol. MAR04705 (EC 3.1.3.5), encoded by ACP3 or NT5C2 or NT5C1A or NT5C3A or NT5C or NT5E or NT5C3B or RBAK or NT5C1B or NT5M or NT5C1B-RDH14. PMID 11690631, 17405878, 6284244, 7999131.
- aspartate + GTP + IMP => adenylosuccinate + GDP + 2 H+ + Pi in the cytosol. MAR04042 (EC 6.3.4.4), encoded by ADSS2 or ADSS1. PMID 1592113.
- AMP + fumarate <=> adenylosuccinate in the cytosol. MAR04412 (EC 4.3.2.2), encoded by TNRC6B or ADSL. PMID 1872474.
- H2O + IMP => inosine + Pi in the cytosol. MAR04417 (EC 3.1.3.5), encoded by ACP3 or NT5C2 or NT5C1A or NT5C3A or NT5C or NT5E or NT5C3B or RBAK or NT5C1B or NT5M or NT5C1B-RDH14. PMID 11690631, 7999131. Closed in the default model.
- ATP + inosine => ADP + H+ + IMP in the cytosol. Insosine Kinase, no gene assigned. Closed in the default model.
- 2-deoxy-D-ribose-1-phosphate + guanine <=> deoxyguanosine + Pi in the cytosol. MAR04603 (EC 2.4.2.1, 2.4.2.4), encoded by TYMP or PNP. PMID 2301, 37803.
- ATP + deoxyguanosine => ADP + dGMP + H+ in the cytosol. MAR04600 (EC 2.7.1.113), encoded by DGUOK. PMID 15748706.
- dGMP + H2O => deoxyguanosine + Pi in the cytosol. MAR04602 (EC 3.1.3.5), encoded by ACP3 or NT5C2 or NT5C1A or NT5C3A or NT5C or NT5E or NT5C3B or RBAK or NT5C1B or NT5M or NT5C1B-RDH14. PMID 11690631, 17405878, 6284244, 7999131. Closed in the default model.
- ADP + dGDP <=> ATP + dGMP in the cytosol. MAR05353 (EC 2.7.4.8), encoded by GUK1. PMID 164875, 211390, 3024975, 4307347, 5552394.
- AMP + PPi <=> adenine + PRPP in the cytosol. MAR04085 (EC 2.4.2.7), encoded by APRT. PMID 6778226, 692402.
- 2-deoxy-D-ribose-1-phosphate + adenine <=> deoxyadenosine + Pi in the cytosol. MAR04695 (EC 2.4.2.1, 2.4.2.4), encoded by TYMP or PNP. PMID 2301, 37803.
- deoxyadenosine + H2O => deoxyinosine + NH3 in the cytosol. MAR04694 (EC 3.5.4.4), encoded by ADA2 or ADA. PMID 12381379, 4625871, 9388.
- 2-deoxy-D-ribose-1-phosphate + hypoxanthine <=> deoxyinosine + Pi in the cytosol. MAR04709 (EC 2.4.2.1, 2.4.2.4), encoded by TYMP or PNP. PMID 2301, 37803.
- adenine + H2O => hypoxanthine + NH3 in the cytosol. MAR09797, no gene assigned. Closed in the default model.
- H2O + hypoxanthine + O2 => H2O2 + xanthine in the cytosol. MAR04520 (EC 1.17.3.2), encoded by XDH. PMID 11993848, 1643670, 3010873, 8343533. Closed in the default model.
- glutamine + H2O + PRPP => 5-phosphoribosylamine + glutamate + PPi in the cytosol. MAR04406 (EC 2.4.2.14), encoded by PPAT. PMID 447621, 8380692.
- 5-phosphoribosylamine + ATP + glycine => ADP + GAR + H+ + Pi in the cytosol. MAR04799 (EC 6.3.4.13), encoded by GART. PMID 8299947.
- adenosine + GTP => AMP + GDP + H+ in the cytosol. Adenosine Kinase, no gene assigned. PMID 16816105, 17403938. Closed in the default model.
- adenosine + dGTP => AMP + dGDP + H+ in the cytosol. Adenosine Kinase, no gene assigned. PMID 16816105, 17403938. Closed in the default model.
- dGDP + H+ + PEP => dGTP + pyruvate in the cytosol. MAR04573 (EC 2.7.1.40), encoded by PKM or PKLR. PMID 1009117, 7154942.
- ADP + dGTP => ATP + dGDP in the cytosol. MAR04570 (EC 2.7.4.6), encoded by NME1-NME2 or NME3 or NME4 or NME5 or NME7 or NME6 or NME1 or NME2. PMID 11768308, 2546816, 2832402. Closed in the default model.
- AMP + H2O => adenosine + Pi in the extracellular. MAR04081 (EC 3.1.3.5), encoded by ACP3 or NT5C2 or NT5C1A or NT5C3A or NT5C or NT5E or NT5C3B or RBAK or NT5C1B or NT5M or NT5C1B-RDH14. PMID 1550832. Closed in the default model.
- adenosine + H2O => inosine + NH3 in the extracellular. MAR04482 (EC 3.5.4.4), encoded by ADA2 or ADA. PMID 15016824.
- AMP + H2O => adenosine + Pi in the mitochondria. MAR04082 (EC 3.1.3.5), encoded by ACP3 or NT5C2 or NT5C1A or NT5C3A or NT5C or NT5E or NT5C3B or RBAK or NT5C1B or NT5M or NT5C1B-RDH14. PMID 1550832. Closed in the default model.
- GTP => cGMP + PPi in the cytosol. MAR04022 (EC 4.6.1.1, 4.6.1.2), encoded by (GUCY1B1 and GUCY1A1) or GUCY2C or ADCY2 or GUCY2F or ADCY7 or ADCY4 or GUCY2D or ADCY3 or ADCY10 or GUCY1A2 or ADCY8 or NPR2 or ADCY9 or ADCY1 or NPR1 or ADCY5 or ADCY6. PMID 11952099.
- cGMP + H2O => GMP + H+ in the cytosol. MAR04048 (EC 3.1.4.17, 3.1.4.35), encoded by PDE4A or PDE8A or PDE6C or PDE4C or PDE10A or PDE8B or PDE4D or PDE1A or PDE1B or PDE11A or PDE6A or PDE6B or IL18BP or PDE5A or PDE6H or PDE3B or PDE1C or PDE6D or PDE9A or PDE7B or PDE3A or PDE4B or PDE6G or PDE2A or PDE7A. PMID 14604994. Closed in the default model.
- AMP + H2O => IMP + NH3 in the cytosol. MAR04080 (EC 3.5.4.17, 3.5.4.6), encoded by AMPD2 or AMPD1 or AMPD3. PMID 12482028, 7034783. Closed in the default model.
- AMP + PPi <=> adenine + PRPP in the extracellular. MAR04086 (EC 2.4.2.7), encoded by APRT. PMID 6778226, 692402.
- GDP + H2O => GMP + H+ + Pi in the extracellular. MAR04134 (EC 3.6.1.5, 3.6.1.6, 3.6.1.42), encoded by ENTPD2 or ENTPD1 or ENTPD3 or CANT1 or ENTPD5 or ENTPD8 or ENTPD4 or ENTPD6. PMID 8529670.
- GMP + H2O => guanosine + Pi in the extracellular. MAR04450 (EC 3.1.3.5), encoded by ACP3 or NT5C2 or NT5C1A or NT5C3A or NT5C or NT5E or NT5C3B or RBAK or NT5C1B or NT5M or NT5C1B-RDH14. PMID 10899995.
- ADP + GDP <=> ATP + GMP in the mitochondria. MAR04135 (EC 2.7.4.8), encoded by GUK1. PMID 8663313.
- ADP + GMP + H+ => ATP + guanosine in the mitochondria. MAR04451 (EC 2.7.1.73), no gene assigned.
- GTP + H2O => GMP + H+ + PPi in the cytosol. MAR04168 (EC 3.6.1.19, 3.6.1.8), encoded by ITPA. PMID 11278832, 4310599.
- GDP + H+ + PEP => GTP + pyruvate in the cytosol. MAR04171 (EC 2.7.1.40), encoded by PKM or PKLR. PMID 1009117, 7154942. Closed in the default model.
- H2O + ITP => H+ + IDP + Pi in the extracellular. MAR04290 (EC 3.6.1.5), encoded by ENTPD1 or ENTPD3 or ENTPD8. PMID 15652174, 16752921, 17095758. Closed in the default model.
- glucose + ITP => glucose-6-phosphate + H+ + IDP in the cytosol. MAR04486 (EC 2.7.1.1), encoded by HKDC1 or HK1 or HK2 or HK3. PMID 16906315, 7061426, 7150652, 8717435. Closed in the default model.
- ADP + ITP <=> ATP + IDP in the cytosol. MAR04291 (EC 2.7.4.6), encoded by NME1-NME2 or NME3 or NME4 or NME5 or NME7 or NME6 or NME1 or NME2. PMID 11768308.
- fructose + ITP => fructose-6-phosphate + H+ + IDP in the cytosol. MAR04488 (EC 2.7.1.1), encoded by HKDC1 or HK1 or HK2 or HK3. PMID 16906315, 7061426, 7150652, 8717435. Closed in the default model.
- ITP + mannose => H+ + IDP + mannose-6-phosphate in the cytosol. MAR04492 (EC 2.7.1.1), encoded by HKDC1 or HK1 or HK2 or HK3. PMID 16906315, 7061426, 7150652, 8717435. Closed in the default model.
- glucosamine + ITP => glucosamine-6-phosphate + H+ + IDP in the cytosol. MAR04495 (EC 2.7.1.1), encoded by HKDC1 or HK1 or HK2 or HK3. PMID 16906315, 7061426, 7150652, 8717435. Closed in the default model.
- ATP + thioredoxin => dATP + H2O + oxidized thioredoxin in the cytosol. MAR04611 (EC 1.17.4.1), encoded by (RRM2B and TXN2 and RRM1 and RRM2) or (RRM2B and TXN and RRM1 and RRM2). PMID 6121703, 8074691.
- dATP + glucose => dADP + glucose-6-phosphate + H+ in the cytosol. MAR04487 (EC 2.7.1.1), encoded by HKDC1 or HK1 or HK2 or HK3. PMID 16906315, 7061426, 7150652, 8717435. Closed in the default model.
- dADP + H+ + PEP => dATP + pyruvate in the cytosol. MAR04421 (EC 2.7.1.40), encoded by PKM or PKLR. PMID 1009117, 7154942. Closed in the default model.
- dATP + fructose => dADP + fructose-6-phosphate + H+ in the cytosol. MAR04489 (EC 2.7.1.1), encoded by HKDC1 or HK1 or HK2 or HK3. PMID 16906315, 7061426, 7150652, 8717435. Closed in the default model.
- ADP + dADP => ATP + dAMP in the cytosol. MAR04480 (EC 2.7.4.11, 2.7.4.3), encoded by AK2 or ACADVL or AK6 or ACOX3 or AK1 or ACADM or AK7 or AK3 or ACAD8 or AK5 or AK9 or AK4 or AK8 or ACAD9. PMID 11768308. Closed in the default model.
- dAMP + H2O => deoxyadenosine + Pi in the cytosol. MAR04632 (EC 3.1.3.5), encoded by ACP3 or NT5C2 or NT5C1A or NT5C3A or NT5C or NT5E or NT5C3B or RBAK or NT5C1B or NT5M or NT5C1B-RDH14. PMID 11690631, 17405878, 6284244, 7999131. Closed in the default model.
- dATP + mannose => dADP + H+ + mannose-6-phosphate in the cytosol. MAR04493 (EC 2.7.1.1), encoded by HKDC1 or HK1 or HK2 or HK3. PMID 16906315, 7061426, 7150652, 8717435. Closed in the default model.
- dATP + glucosamine => dADP + glucosamine-6-phosphate + H+ in the cytosol. MAR04496 (EC 2.7.1.1), encoded by HKDC1 or HK1 or HK2 or HK3. PMID 16906315, 7061426, 7150652, 8717435.
- ADP + dATP => ATP + dADP in the cytosol. MAR04044 (EC 2.7.4.6), encoded by NME1-NME2 or NME3 or NME4 or NME5 or NME7 or NME6 or NME1 or NME2. PMID 11768308. Closed in the default model.
- ADP + thioredoxin => dADP + H2O + oxidized thioredoxin in the cytosol. MAR04612 (EC 1.17.4.1), encoded by (RRM2B and TXN2 and RRM1 and RRM2) or (RRM2B and TXN and RRM1 and RRM2). PMID 6121703, 8074691.
- GTP + thioredoxin => dGTP + H2O + oxidized thioredoxin in the cytosol. MAR04614 (EC 1.17.4.1), encoded by (RRM2B and TXN2 and RRM1 and RRM2) or (RRM2B and TXN and RRM1 and RRM2). PMID 6121703, 8074691.
- GDP + thioredoxin => dGDP + H2O + oxidized thioredoxin in the cytosol. MAR04615 (EC 1.17.4.1), encoded by (RRM2B and TXN2 and RRM1 and RRM2) or (RRM2B and TXN and RRM1 and RRM2). PMID 6121703, 8074691.
- CTP + thioredoxin => dCTP + H2O + oxidized thioredoxin in the cytosol. MAR04617 (EC 1.17.4.1), encoded by (RRM2B and TXN2 and RRM1 and RRM2) or (RRM2B and TXN and RRM1 and RRM2). PMID 6121703, 8074691.
- thioredoxin + UTP => dUTP + H2O + oxidized thioredoxin in the cytosol. MAR04618 (EC 1.17.4.1), encoded by (RRM2B and TXN2 and RRM1 and RRM2) or (RRM2B and TXN and RRM1 and RRM2). PMID 6121703, 8074691.
- CDP + thioredoxin => dCDP + H2O + oxidized thioredoxin in the cytosol. MAR04619 (EC 1.17.4.1), encoded by (RRM2B and TXN2 and RRM1 and RRM2) or (RRM2B and TXN and RRM1 and RRM2). PMID 6121703, 8074691.
- thioredoxin + UDP => dUDP + H2O + oxidized thioredoxin in the cytosol. MAR04621 (EC 1.17.4.1), encoded by (RRM2B and TXN2 and RRM1 and RRM2) or (RRM2B and TXN and RRM1 and RRM2). PMID 6121703, 8074691.
- 5-phosphoribosyl-4-carboxy-5-aminoimidazole + H+ <=> AIR + CO2 in the cytosol. MAR04804 (EC 4.1.1.21), encoded by PAICS. PMID 4772278.
- ATP + glutamine + H2O + N-formyl-GAR => 5-phosphoribosylformylglycinamidine + ADP + glutamate + H+ + Pi in the cytosol. MAR04808 (EC 6.3.5.3), encoded by PFAS. PMID 6722784.
- 5-phosphoribosylformylglycinamidine + ATP => ADP + AIR + 2 H+ + Pi in the cytosol. MAR04802 (EC 6.3.3.1), encoded by GART. PMID 4084560.
- 5-phosphoribosyl-4-carboxy-5-aminoimidazole + aspartate + ATP => ADP + H+ + Pi + SAICAR in the cytosol. MAR04810 (EC 6.3.2.6), encoded by PAICS. PMID 17224163.
- AICAR + fumarate <=> SAICAR in the cytosol. MAR04812 (EC 4.3.2.2), encoded by TNRC6B or ADSL. PMID 1872474.
- 10-formyl-THF + AICAR <=> FAICAR + THF in the cytosol. MAR04814 (EC 2.1.2.3), encoded by ATIC. PMID 11381136.
- GTP + uridine => GDP + H+ + UMP in the cytosol. MAR05301 (EC 2.7.1.48), encoded by UCK1 or UCK2 or UCKL1.
- H2O2 + urate => alloxan + 2 H+ + urea in the extracellular. MAR06603 (EC 1.11.1.7), encoded by PRDX6 or EPX or PXDN or PXDNL or LPO. PMID 10600166. Closed in the default model.
- ADP-ribose + H2O => AMP + 2 H+ + ribose-5-phosphate in the cytosol. MAR07144 (EC 3.6.1.13, 3.6.1.53), encoded by TRPM2 or NUDT5 or ADPRM or NUDT9.
- H2O + hypoxanthine + O2 => H2O2 + xanthine in the peroxisome. MAR08755 (EC 1.17.3.2), encoded by XDH. Closed in the default model.
- H2O + NAD+ + xanthine => H+ + NADH + urate in the peroxisome. MAR04648 (EC 1.17.1.4), encoded by XDH. PMID 11246119, 12632927. Closed in the default model.
- H2O + O2 + xanthine => H2O2 + urate in the peroxisome. MAR04650 (EC 1.17.3.2), encoded by XDH. PMID 16087479, 1643670, 16756494, 18600557, 8343533. Closed in the default model.
- ADP + GTP => ATP + GDP in the cytosol. MAR04016 (EC 2.7.4.6), encoded by NME1-NME2 or NME3 or NME4 or NME5 or NME7 or NME6 or NME1 or NME2. PMID 11768308. Closed in the default model.
- ADP + GTP => ATP + GDP in the mitochondria. MAR04018 (EC 2.7.4.6), encoded by NME1-NME2 or NME3 or NME4 or NME5 or NME7 or NME6 or NME1 or NME2. PMID 11768308. Closed in the default model.
- ADP + dATP => ATP + dADP in the mitochondria. MAR04420 (EC 2.7.4.6), encoded by NME1-NME2 or NME3 or NME4 or NME5 or NME7 or NME6 or NME1 or NME2. PMID 11768308. Closed in the default model.
- ADP + dGTP => ATP + dGDP in the mitochondria. MAR04572 (EC 2.7.4.6), encoded by NME1-NME2 or NME3 or NME4 or NME5 or NME7 or NME6 or NME1 or NME2. PMID 11768308, 2546816, 2832402.

Genes: ENTPD2, ENTPD1, ENTPD3, CANT1, ENTPD5, ENTPD8, ENTPD4, ENTPD6, GUCY1B1, GUCY1A1, GUCY2C, ADCY2, GUCY2F, ADCY7, ADCY4, GUCY2D, ADCY3, ADCY10, GUCY1A2, ADCY8, NPR2, ADCY9, ADCY1, NPR1, ADCY5, ADCY6, AK2, AK6, AK1, AK7, AK3, AK5, AK9, AK4, AK8, TAF9, ACP3, NT5C2, NT5C1A, NT5C3A, NT5C, NT5E, NT5C3B, RBAK, NT5C1B, NT5M, NT5C1B-RDH14, ADK, DCK, PDE4A, PDE8A, PDE6C, PDE4C, PDE10A, PDE8B, PDE4D, PDE1A, PDE1B, PDE11A, PDE6A, PDE6B, IL18BP, PDE5A, PDE6H, PDE3B, PDE1C, PDE6D, PDE9A, PDE7B, PDE3A, PDE4B, PDE6G, PDE2A, PDE7A, GUK1, ATIC, IMPDH1, IMPDH2, ADSS2, ADSS1, GMPS, AMPD2, AMPD1, AMPD3, APRT, ITPA, PKM, PKLR, PPAT, TNRC6B, ADSL, HPRT1, GMPR2, GMPR, ACADVL, ACOX3, ACADM, ACAD8, ACAD9, ADA2, ADA, HKDC1, HK1, HK2, HK3, GDA, XDH, PNP, DGUOK, TYMP, RRM2B, TXN2, RRM1, RRM2, TXN, GART, PAICS, PFAS, UCK1, UCK2, UCKL1, PRDX6, EPX, PXDN, PXDNL, LPO, TRPM2, NUDT5, ADPRM, NUDT9, NME1-NME2, NME3, NME4, NME5, NME7, NME6, NME1, NME2

Subsystem: Purine metabolism